Histidine Metabolism in an organism or community that the file does not name
Subsystem of iTri101 (Robaina/cgem_galapagos), a genome-scale metabolic model of an organism or community that the file does not name. It holds 10 reactions and 11 genes.

- ATP + Phosphoribosyl_pyrophosphate + H+ => Inorganic Diphosphate + Phosphoribosyl-ATP in the cytosol. 1-(5-Phospho-D-ribosyl)-ATP:pyrophosphate phosphoribosyl-transferase (EC 2.4.2.17), encoded by Tery_0577 and Tery_0578.
- H2O + Phosphoribosyl-ATP => 2 H+ + Inorganic Diphosphate + Phosphoribosyl-AMP in the cytosol. Phosphoribosyl-ATP pyrophosphohydrolase (EC 3.6.1.31), encoded by Tery_2740.
- H2O + Phosphoribosyl-AMP => phosphoribosylformiminoaicar-phosphate in the cytosol. 1-(5-phospho-D-ribosyl)-AMP 1,6-hydrolase (EC 3.5.4.19), encoded by Tery_2490 and Tery_2740.
- phosphoribosylformiminoaicar-phosphate <=> phosphoribulosylformimino-AICAR-phosphate in the cytosol. N-(5'-Phospho-D-ribosylformimino)-5-amino-1- (EC 5.3.1.16), encoded by Tery_3731.
- L-Glutamine + phosphoribulosylformimino-AICAR-phosphate => H+ + L-Glutamate + D-erythro-imidazole-glycerol-phosphate + AICAR in the cytosol. Imidazole-glycerol-3-phosphate synthase (EC 2.4.2.-), encoded by Tery_1766 and Tery_2143.
- D-erythro-imidazole-glycerol-phosphate => H2O + imidazole_acetol-phosphate in the cytosol. D-erythro-1-(Imidazol-4-yl)glycerol 3-phosphate hydro-lyase (EC 4.2.1.19), encoded by Tery_2028.
- L-Glutamate + imidazole_acetol-phosphate => 2-Oxoglutarate + L-histidinol-phosphate in the cytosol. 5-Amino-2-oxopentanoate:2-oxoglutarate aminotransferase (EC 2.6.1.9), encoded by Tery_4690.
- H2O + L-histidinol-phosphate => Inorganic Phosphate + L-Histidinol in the cytosol. L-Histidinol-phosphate phosphohydrolase (EC 3.1.3.15), encoded by hisB.
- NAD+ + L-Histidinol => NADH + H+ + L-Histidinal in the cytosol. L-Histidinol:NAD+ oxidoreductase (EC 1.1.1.23), encoded by Tery_2942.
- NAD+ + H2O + L-Histidinal => NADH + 2 H+ + L-Histidine in the cytosol. L-Histidinal:NAD+ oxidoreductase (EC 1.1.1.23), encoded by Tery_2942.

Genes: Tery_2028, hisB, Tery_2942, Tery_1766, Tery_2143, Tery_2490, Tery_2740, Tery_4690, Tery_3731, Tery_0577, Tery_0578